One subsystem of AGORA2 Streptococcus pyogenes str Manfredo, a genome-scale metabolic model of Streptococcus pyogenes str Manfredo, version 2.01: 10 reactions and 7 genes.

- apoprotein + CoA => acyl carrier protein + H+ + adenosine 3,5-bismonophosphate(4-) in the cytosol. acyl-carrier protein synthase (EC 2.7.8.7), encoded by SPYM_RS01785. MetaNetX MNXR81542.
- 3-methyl-2-oxobutanoate + H2O + 5,10-Methylenetetrahydrofolate => 2-Dehydropantoate + 5,6,7,8-Tetrahydrofolate in the cytosol. 3-methyl-2-oxobutanoate hydroxymethyltransferase (EC 2.1.2.11), no gene assigned. MetaNetX MNXR3626.
- 2-Dehydropantoate + H+ + NADPH <=> NADP+ + (R)-Pantoate in the cytosol. 2 dehydropantoate 2 reductase (EC 1.1.1.169), encoded by SPYM_RS05835. MetaNetX MNXR1788.
- beta-alanine + ATP + (R)-Pantoate => AMP + H+ + (R)-Pantothenate + Diphosphate in the cytosol. pantothenate synthase (EC 6.3.2.1), no gene assigned. MetaNetX MNXR4088.
- ATP + (R)-Pantothenate => D-4-Phosphopantothenate + ADP + H+ in the cytosol. Pantothenate Kinase (EC 2.7.1.33), encoded by SPYM_RS04405. Rhea 16376; KEGG R03018; MetaNetX MNXR103050.
- D-4-Phosphopantothenate + ATP + L-cysteine => N-((R)-4-Phosphopantothenoyl)-L-cysteine + AMP + H+ + Diphosphate in the cytosol. Phosphopantothenate-Cysteine Ligase (EC 6.3.2.-, 6.3.2.5), encoded by SPYM_RS04455. Rhea 25159; KEGG R04230; MetaNetX MNXR103120.
- N-((R)-4-Phosphopantothenoyl)-L-cysteine + H+ => CO2 + Pantetheine 4-phosphate in the cytosol. Phosphopantothenoylcysteine Decarboxylase (EC 4.1.1.36), encoded by SPYM_RS04450 and SPYM_RS04455. Rhea 16796; KEGG R03269; MetaNetX MNXR103098.
- ATP + H+ + Pantetheine 4-phosphate => Dephospho-CoA + Diphosphate in the cytosol. Phosphopantetheine Adenylyltransferase (Ec 2.7.7.3), encoded by SPYM_RS03135. MetaNetX MNXR4514.
- ATP + Dephospho-CoA => ADP + CoA + H+ in the cytosol. Dephospho Coenzyme A Kinase (EC 2.7.1.24), encoded by SPYM_RS07345. Rhea 18248; KEGG R00130; MetaNetX MNXR97762.
- D-4-Phosphopantothenate + CTP + L-cysteine => N-((R)-4-Phosphopantothenoyl)-L-cysteine + CMP + H+ + Diphosphate in the cytosol. (R)-4-Phosphopantothenate:L-Cysteine Ligase Ec:6.3.2.5, encoded by SPYM_RS04455. MetaNetX MNXR4400.

Genes: SPYM_RS01785, SPYM_RS07345, SPYM_RS05835, SPYM_RS04405, SPYM_RS04450, SPYM_RS04455, SPYM_RS03135

Subsystem: CoA synthesis